Novobiocin biosynthesis - Cronobacter sakazakii ATCC BAA-894
KEGG pathway esa00401
Organism: Cronobacter sakazakii ATCC BAA-894 (Prokaryotes > Bacteria > Enterobacteria > Cronobacter)
Derived from the reference map by orthology, which does not show that the pathway is active here.
Class: Metabolism > Biosynthesis of other secondary metabolites

## Reactions
  L-Tyrosine <=> 3-(4-Hydroxyphenyl)pyruvate. L-Tyrosine + 2-Oxoglutarate <=> 3-(4-Hydroxyphenyl)pyruvate + L-Glutamate (R00734, EC 2.6.1.1, 2.6.1.57, 2.6.1.9). Catalysed by aspartate aminotransferase: ESA_02414; histidinol-phosphate aminotransferase: ESA_01196; aromatic-amino-acid transaminase: ESA_00101.
  Prephenate => 3-(4-Hydroxyphenyl)pyruvate. Prephenate + NAD+ <=> 3-(4-Hydroxyphenyl)pyruvate + CO2 + NADH + H+ (R01728, EC 1.3.1.12). Catalysed by chorismate mutase / prephenate dehydrogenase: ESA_00654.
